One subsystem of AGORA2 Escherichia coli DEC12D, a genome-scale metabolic model of Escherichia coli DEC12D, version 2.01: 203 reactions and 70 genes (part 1 of 2).

reaction | equation | compartment | EC | gene rule | PMID
CDPcholine:1-alkenyl-2-acylglycerol cholinephosphotransferase | 1-Alkenyl-2-acylglycerol + CDPcholine <-> Choline plasmalogen + CMP + proton | cytosol | - | WP_001297350.1 | -
Acetyl-CoA:1-alkyl-sn-glycero-3-phosphate 2-O-acetyltransferase | 1-alkyl-sn-glycerol 3-phosphate(1-) + Acetyl-CoA + proton <-> 2-Acetyl-1-alkyl-sn-glycero-3-phosphate + Coenzyme A | cytosol | - | WP_000989414.1 or BC90_RS15225 | -
14-methyl-hexa-decanoyl-ACP[acyl-carrier-protein] transferase | 14-methyl-hexa-decanoyl-ACP + Coenzyme A <-> acyl carrier protein + fa12coa,Anteiso-C17:0 CoA Anteisoheptadecanoyl-CoA | cytosol | 2.3.1.180 | BC90_RS18525 | -
2-methylbutanoyl-CoA[acyl-carrier-protein] transferase | 2-methylbutanoyl-CoA(4-) + acyl carrier protein <-> 2-methylbutanoyl-ACP,2-methylbutyryl-ACP + Coenzyme A | cytosol | 2.3.1.180 | BC90_RS18525 | -
12-methyl-tetra-decanoyl-ACP[acyl-carrier-protein] transferase | 12-methyl-tetra-decanoyl-ACP + Coenzyme A <-> acyl carrier protein + fa4coa,Anteiso-C15:0 CoA Anteisopentadecanoyl-CoA | cytosol | 2.3.1.180 | BC90_RS18525 | -
2-methylpropionyl-CoA[acyl-carrier-protein] transferase | acyl carrier protein + isobutyryl-CoA(4-) <-> 2-methylpropionyl-ACP,isobutyryl-ACP + Coenzyme A | cytosol | 2.3.1.180 | BC90_RS18525 | -
14-methyl-pentadecanoyl-ACP[acyl-carrier-protein] transferase | 14-methyl-pentadecanoyl-ACP + Coenzyme A <-> acyl carrier protein + fa6coa,Iso-C16:0 CoA Isohexadecanoyl-CoA | cytosol | 2.3.1.180 | BC90_RS18525 | -
15-methyl-hexa-decanoyl-ACP[acyl-carrier-protein] transferase | 15-methyl-hexa-decanoyl-ACP + Coenzyme A <-> acyl carrier protein + fa11coa, Iso-C17:0 CoA Isoheptadecanoyl-CoA | cytosol | 2.3.1.180 | BC90_RS18525 | -
13-methyl-tetra-decanoyl-ACP[acyl-carrier-protein] transferase | 13-methyl-tetra-decanoyl-ACP + Coenzyme A <-> acyl carrier protein + fa3coa,Iso-C15:0 CoA Isopentadecanoyl-CoA | cytosol | 2.3.1.180 | BC90_RS18525 | -
12-methyl-tridecanoyl-ACP[acyl-carrier-protein] transferase | 12-methyl-tridecanoyl-ACP + Coenzyme A <-> acyl carrier protein + fa1coa,Iso-C14:0 CoA Isotetradecanoyl-CoA | cytosol | 2.3.1.180 | BC90_RS18525 | -
3-methylbutanoyl-CoA[acyl-carrier-protein] transferase | acyl carrier protein + Isovaleryl-CoA <-> 3-methylbutanoyl-ACP,isovaleryl-ACP + Coenzyme A | cytosol | 2.3.1.180 | BC90_RS18525 | -
hexadecanoyl-ACP[acyl-carrier-protein] transferase | Coenzyme A + Palmitoyl-ACP (n-C16:0ACP) <-> acyl carrier protein + Palmitoyl-CoA (n-C16:0CoA) | cytosol | 2.3.1.180 | BC90_RS18525 | -
stearyl-ACP[acyl-carrier-protein] transferase | Coenzyme A + Octadecanoyl-ACP (n-C18:0ACP) <-> acyl carrier protein + Stearoyl-CoA (n-C18:0CoA) | cytosol | 2.3.1.180 | BC90_RS18525 | -
tetradecanoyl-ACP[acyl-carrier-protein] transferase | Coenzyme A + Myristoyl-ACP (n-C14:0ACP) <-> acyl carrier protein + Tetradecanoyl-CoA (n-C14:0CoA) | cytosol | 2.3.1.180 | BC90_RS18525 | -
myristoyl-1-acylglycerol-3-phosphate O-acyltransferase | 1-tetradecanoyl-sn-glycerol 3-phosphate + Tetradecanoyl-CoA (n-C14:0CoA) -> Coenzyme A + 1,2-ditetradecanoyl-sn-glycerol 3-phosphate | cytosol | 2.3.1.51 | WP_000965712.1 or BC90_RS07850 | -
CDP-diacylglycerol synthetase (n-C14:0) | CTP + proton + 1,2-ditetradecanoyl-sn-glycerol 3-phosphate -> CDP-1,2-ditetradecanoylglycerol + Diphosphate | cytosol | 2.7.7.41 | WP_000922446.1 or BC90_RS24060 or BC90_RS16740 | -
CDP-Diacylglycerol pyrophostatase (n-C14:0) | CDP-1,2-ditetradecanoylglycerol + Water -> CMP + 2 proton + 1,2-ditetradecanoyl-sn-glycerol 3-phosphate | cytosol | 3.6.1.26 | WP_000708998.1 or BC90_RS03325 | -
Phosphatidylglycerol synthase (n-C14:0) | CDP-1,2-ditetradecanoylglycerol + Glycerol 3-phosphate -> CMP + proton + Phosphatidylglycerophosphate (ditetradecanoyl, n-C14:0) | cytosol | 2.7.8.5 | BC90_RS13950 or BC90_RS16745 or WP_001160187.1 | -
phosphatidylglycerol phosphate phosphatase (n-C14:0) | Water + Phosphatidylglycerophosphate (ditetradecanoyl, n-C14:0) -> Phosphatidylglycerol (ditetradecanoyl, n-C14:0) + hydrogenphosphate | cytosol | 3.1.3.27 | (BC90_RS22800 or WP_000154044.1) or (BC90_RS17230 or WP_001256538.1) | -
myristoyl-cardiolipin synthase | 2 Phosphatidylglycerol (ditetradecanoyl, n-C14:0) <-> cardiolipin (tetratetradecanoyl, n-C14:0) + Glycerol | cytosol | 2.7.8.- | BC90_RS17375 or BC90_RS20285 | -
palmitoyl-cardiolipin synthase | 2 Phosphatidylglycerol (dihexadecanoyl, n-C16:0) <-> cardiolipin (tetrahexadecanoyl, n-C16:0) + Glycerol | cytosol | 2.7.8.- | BC90_RS17375 or BC90_RS20285 | -
stearoyl-cardiolipin synthase | 2 Phosphatidylglycerol (dioctadecanoyl, n-C18:0) <-> cardiolipin (tetraoctadecanoyl, n-C18:0) + Glycerol | cytosol | 2.7.8.- | BC90_RS17375 or BC90_RS20285 | -
anteisopentadecanoyl-cardiolipin synthase | 2 Phosphatidylglycerol (12-methyl-tetradecanoyl, anteiso-C15) <-> cardiolipin (12-methyl-tetradecanoyl, anteiso-C15) + Glycerol | cytosol | 2.7.8.- | BC90_RS17375 or BC90_RS20285 | -
anteisoheptadecanoyl-cardiolipin synthase | 2 Phosphatidylglycerol (14-methyl-hexadecanoyl, anteiso-C17) <-> cardiolipin (14-methyl-hexadecanoyl, anteiso-C17) + Glycerol | cytosol | 2.7.8.- | BC90_RS20285 or BC90_RS17375 | -
isotetradecanoyl-cardiolipin synthase | 2 Phosphatidylglycerol (12-methyltridecanoyl, iso-C14) <-> cardiolipin (12-methyl-tridecanoyl, iso-C14) + Glycerol | cytosol | 2.7.8.- | BC90_RS20285 or BC90_RS17375 | -
isopentadecanoyl-cardiolipin synthase | 2 Phosphatidylglycerol (13-methyltetradecanoyl, iso-C15) <-> cardiolipin (13-methyl-tetradecanoyl, iso-C15) + Glycerol | cytosol | 2.7.8.- | BC90_RS20285 or BC90_RS17375 | -
isohexadecanoyl-cardiolipin synthase | 2 Phosphatidylglycerol (14-methylpentadecanoyl, iso-C16) <-> cardiolipin (14-methyl-pentadecanoyl, iso-C16) + Glycerol | cytosol | 2.7.8.- | BC90_RS20285 or BC90_RS17375 | -
isoheptadecanoyl-cardiolipin synthase | 2 Phosphatidylglycerol (15-methyl-hexadecanoyl, iso-C17) <-> cardiolipin (15-methyl-hexadecanoyl, iso-C17) + Glycerol | cytosol | 2.7.8.- | BC90_RS17375 or BC90_RS20285 | -
Glycerol dehydrogenase | Glycerol + Nicotinamide adenine dinucleotide -> glycerone + proton + Nicotinamide adenine dinucleotide - reduced | cytosol | 1.1.1.6 | (BC90_RS03190 or WP_000374004.1 or BC90_RS21695) or (BC90_RS03190 or BC90_RS21695 or WP_000374004.1) | -
Glycerol Kinase | ATP + Glycerol -> ADP + Glycerol 3-phosphate + proton | cytosol | 2.7.1.30 | BC90_RS03285 or WP_000136788.1 | -
glycerol-3-phosphate acyltransferase (C12:0) | Dodecanoyl-ACP (n-C12:0ACP) + Glycerol 3-phosphate -> 1-acyl-sn-glycerol 3-phosphate(2-) + acyl carrier protein | cytosol | 2.3.1.15 | (BC90_RS02655 or WP_001272796.1) or (BC90_RS18535 and BC90_RS07665) | -
1-tetradecanoyl-sn-glycerol 3-phosphate O-acyltransferase (n-C12:0) | 1-acyl-sn-glycerol 3-phosphate(2-) + Dodecanoyl-ACP (n-C12:0ACP) -> acyl carrier protein + 1,2-didodecanoyl-sn-glycerol 3-phosphate | cytosol | 2.3.1.51 | BC90_RS07850 or WP_000965712.1 | -
CDP-diacylglycerol synthetase (n-C12:0) | CTP + proton + 1,2-didodecanoyl-sn-glycerol 3-phosphate -> CDP-1,2-didodecanoylglycerol + Diphosphate | cytosol | 2.7.7.41 | WP_000922446.1 or BC90_RS16740 or BC90_RS24060 | -
CDP-Diacylglycerol pyrophostatase (n-C12:0) | CDP-1,2-didodecanoylglycerol + Water -> CMP + 2 proton + 1,2-didodecanoyl-sn-glycerol 3-phosphate | cytosol | 3.6.1.26 | WP_000708998.1 or BC90_RS03325 | -
Phosphatidylglycerol synthase (n-C12:0) | CDP-1,2-didodecanoylglycerol + Glycerol 3-phosphate -> CMP + proton + Phosphatidylglycerophosphate (didodecanoyl, n-C12:0) | cytosol | 2.7.8.5 | BC90_RS13950 or BC90_RS16745 or WP_001160187.1 | -
phosphatidylglycerol phosphate phosphatase (n-C14:0) | Water + Phosphatidylglycerophosphate (didodecanoyl, n-C12:0) -> Phosphatidylglycerol (didodecanoyl, n-C12:0) + hydrogenphosphate | cytosol | 3.1.3.27 | (BC90_RS22800 or WP_000154044.1) or (BC90_RS17230 or WP_001256538.1) | -
Phosphatidylserine syntase (n-C12:0) | CDP-1,2-didodecanoylglycerol + L-serine -> CMP + proton + phosphatidylserine (didodecanoyl, n-C12:0) | cytosol | 2.7.8.8 | BC90_RS09935 | -
Phosphatidylserine decarboxylase (n-C12:0) | proton + phosphatidylserine (didodecanoyl, n-C12:0) -> Carbon dioxide + phosphatidylethanolamine (didodecanoyl, n-C12:0) | cytosol | 4.1.1.65 | BC90_RS01390 | -
Lysophospholipase L1 (2-acylglycerophosphotidate, n-C12:0) | 1-acyl-sn-glycerol 3-phosphate(2-) + Water -> laurate + Glycerol 3-phosphate + proton | cytosol | 3.1.1.5 | BC90_RS04930 or WP_000487654.1 | -
glycerol-3-phosphate acyltransferase (C14:0) | Glycerol 3-phosphate + Myristoyl-ACP (n-C14:0ACP) -> 1-tetradecanoyl-sn-glycerol 3-phosphate + acyl carrier protein | cytosol | 2.3.1.15 | (BC90_RS02655 or WP_001272796.1) or (BC90_RS07665 and BC90_RS18535) | -
1-tetradecanoyl-sn-glycerol 3-phosphate O-acyltransferase (n-C14:0) | 1-tetradecanoyl-sn-glycerol 3-phosphate + Myristoyl-ACP (n-C14:0ACP) -> acyl carrier protein + 1,2-ditetradecanoyl-sn-glycerol 3-phosphate | cytosol | 2.3.1.51 | WP_000965712.1 or BC90_RS07850 | -
Lysophospholipase L1 (2-acylglycerophosphotidate, n-C14:0) | 1-tetradecanoyl-sn-glycerol 3-phosphate + Water -> Glycerol 3-phosphate + proton + tetradecanoate (n-C14:0) | cytosol | 3.1.1.5 | WP_000487654.1 or BC90_RS04930 | -
glycerol-3-phosphate acyltransferase (C14:1) | Glycerol 3-phosphate + cis-tetradec-7-enoyl-[acyl-carrier protein] (n-C14:1) -> 1-tetradec-7-enoyl-sn-glycerol 3-phosphate + acyl carrier protein | cytosol | 2.3.1.15 | (WP_001272796.1 or BC90_RS02655) or (BC90_RS18535 and BC90_RS07665) | -
1-tetradec-7-enoyl-sn-glycerol 3-phosphate O-acyltransferase (n-C14:1) | 1-tetradec-7-enoyl-sn-glycerol 3-phosphate + cis-tetradec-7-enoyl-[acyl-carrier protein] (n-C14:1) -> acyl carrier protein + 1,2-ditetradec-7-enoyl-sn-glycerol 3-phosphate | cytosol | 2.3.1.51 | BC90_RS07850 or WP_000965712.1 | -
CDP-diacylglycerol synthetase (n-C14:1) | CTP + proton + 1,2-ditetradec-7-enoyl-sn-glycerol 3-phosphate -> CDP-1,2-ditetradec-7-enoylglycerol + Diphosphate | cytosol | 2.7.7.41 | WP_000922446.1 or BC90_RS24060 or BC90_RS16740 | -
CDP-Diacylglycerol pyrophostatase (n-C14:1) | CDP-1,2-ditetradec-7-enoylglycerol + Water -> CMP + 2 proton + 1,2-ditetradec-7-enoyl-sn-glycerol 3-phosphate | cytosol | 3.6.1.26 | BC90_RS03325 or WP_000708998.1 | -
Phosphatidylglycerol synthase (n-C14:1) | CDP-1,2-ditetradec-7-enoylglycerol + Glycerol 3-phosphate -> CMP + proton + Phosphatidylglycerophosphate (ditetradec-7-enoyl, n-C14:1) | cytosol | 2.7.8.5 | BC90_RS13950 or WP_001160187.1 or BC90_RS16745 | -
phosphatidylglycerol phosphate phosphatase (n-C14:1) | Water + Phosphatidylglycerophosphate (ditetradec-7-enoyl, n-C14:1) -> Phosphatidylglycerol (ditetradec-7-enoyl, n-C14:1) + hydrogenphosphate | cytosol | 3.1.3.27 | (WP_000154044.1 or BC90_RS22800) or (WP_001256538.1 or BC90_RS17230) | -
Phosphatidylserine syntase (n-C14:1) | CDP-1,2-ditetradec-7-enoylglycerol + L-serine -> CMP + proton + phosphatidylserine (ditetradec-7-enoyl, n-C14:1) | cytosol | 2.7.8.8 | BC90_RS09935 | -
Phosphatidylserine decarboxylase (n-C14:1) | proton + phosphatidylserine (ditetradec-7-enoyl, n-C14:1) -> Carbon dioxide + phosphatidylethanolamine (ditetradec-7-enoyl, n-C14:1) | cytosol | 4.1.1.65 | BC90_RS01390 | -
Lysophospholipase L1 (2-acylglycerophosphotidate, n-C14:1) | 1-tetradec-7-enoyl-sn-glycerol 3-phosphate + Water -> Glycerol 3-phosphate + proton + tetradecenoate (n-C14:1) | cytosol | 3.1.1.5 | BC90_RS04930 or WP_000487654.1 | -
glycerol-3-phosphate acyltransferase (C16:0) | Glycerol 3-phosphate + Palmitoyl-ACP (n-C16:0ACP) -> 1-hexadecanoyl-sn-glycerol 3-phosphate + acyl carrier protein | cytosol | 2.3.1.15 | (WP_001272796.1 or BC90_RS02655) or (BC90_RS18535 and BC90_RS07665) | -
palmitoyl-1-acylglycerol-3-phosphate O-acyltransferase | 1-hexadecanoyl-sn-glycerol 3-phosphate + Palmitoyl-CoA (n-C16:0CoA) -> Coenzyme A + 1,2-dihexadecanoyl-sn-glycerol 3-phosphate | cytosol | 2.3.1.51 | WP_000965712.1 or BC90_RS07850 | -
CDP-diacylglycerol synthetase (n-C16:0) | CTP + proton + 1,2-dihexadecanoyl-sn-glycerol 3-phosphate -> CDP-1,2-dihexadecanoylglycerol + Diphosphate | cytosol | 2.7.7.41 | WP_000922446.1 or BC90_RS24060 or BC90_RS16740 | -
CDP-Diacylglycerol pyrophostatase (n-C16:0) | CDP-1,2-dihexadecanoylglycerol + Water -> CMP + 2 proton + 1,2-dihexadecanoyl-sn-glycerol 3-phosphate | cytosol | 3.6.1.26 | BC90_RS03325 or WP_000708998.1 | -
Phosphatidylglycerol synthase (n-C16:0) | CDP-1,2-dihexadecanoylglycerol + Glycerol 3-phosphate -> CMP + proton + Phosphatidylglycerophosphate (dihexadecanoyl, n-C16:0) | cytosol | 2.7.8.5 | BC90_RS16745 or WP_001160187.1 or BC90_RS13950 | -
phosphatidylglycerol phosphate phosphatase (n-C16:0) | Water + Phosphatidylglycerophosphate (dihexadecanoyl, n-C16:0) -> Phosphatidylglycerol (dihexadecanoyl, n-C16:0) + hydrogenphosphate | cytosol | 3.1.3.27 | (BC90_RS22800 or WP_000154044.1) or (WP_001256538.1 or BC90_RS17230) | -
Phosphatidylserine syntase (n-C16:0) | CDP-1,2-dihexadecanoylglycerol + L-serine -> CMP + proton + phosphatidylserine (dihexadecanoyl, n-C16:0) | cytosol | 2.7.8.8 | BC90_RS09935 | -
Phosphatidylserine decarboxylase (n-C16:0) | proton + phosphatidylserine (dihexadecanoyl, n-C16:0) -> Carbon dioxide + phosphatidylethanolamine (dihexadecanoyl, n-C16:0) | cytosol | 4.1.1.65 | BC90_RS01390 | -
1-hexadecanoyl-sn-glycerol 3-phosphate O-acyltransferase (n-C16:0) | 1-hexadecanoyl-sn-glycerol 3-phosphate + Palmitoyl-ACP (n-C16:0ACP) -> acyl carrier protein + 1,2-dihexadecanoyl-sn-glycerol 3-phosphate | cytosol | 2.3.1.51 | BC90_RS07850 or WP_000965712.1 | -
Lysophospholipase L1 (2-acylglycerophosphotidate, n-C16:0) | 1-hexadecanoyl-sn-glycerol 3-phosphate + Water -> Glycerol 3-phosphate + proton + Hexadecanoate (n-C16:0) | cytosol | 3.1.1.5 | BC90_RS04930 or WP_000487654.1 | -
glycerol-3-phosphate acyltransferase (C16:1) | Glycerol 3-phosphate + cis-hexadec-9-enoyl-[acyl-carrier protein] (n-C16:1) -> 1-hexadec-9-enoyl-sn-glycerol 3-phosphate + acyl carrier protein | cytosol | 2.3.1.15 | (BC90_RS02655 or WP_001272796.1) or (BC90_RS07665 and BC90_RS18535) | -
1-hexadec-7-enoyl-sn-glycerol 3-phosphate O-acyltransferase (n-C16:1) | 1-hexadec-9-enoyl-sn-glycerol 3-phosphate + cis-hexadec-9-enoyl-[acyl-carrier protein] (n-C16:1) -> acyl carrier protein + 1,2-dihexadec-9-enoyl-sn-glycerol 3-phosphate | cytosol | 2.3.1.51 | WP_000965712.1 or BC90_RS07850 | -
CDP-diacylglycerol synthetase (n-C16:1) | CTP + proton + 1,2-dihexadec-9-enoyl-sn-glycerol 3-phosphate -> CDP-1,2-dihexadec-9-enoylglycerol + Diphosphate | cytosol | 2.7.7.41 | WP_000922446.1 or BC90_RS24060 or BC90_RS16740 | -
CDP-Diacylglycerol pyrophostatase (n-C16:1) | CDP-1,2-dihexadec-9-enoylglycerol + Water -> CMP + 2 proton + 1,2-dihexadec-9-enoyl-sn-glycerol 3-phosphate | cytosol | 3.6.1.26 | BC90_RS03325 or WP_000708998.1 | -
Phosphatidylglycerol synthase (n-C16:1) | CDP-1,2-dihexadec-9-enoylglycerol + Glycerol 3-phosphate -> CMP + proton + Phosphatidylglycerophosphate (dihexadec-9-enoyl, n-C16:1) | cytosol | 2.7.8.5 | BC90_RS13950 or BC90_RS16745 or WP_001160187.1 | -
phosphatidylglycerol phosphate phosphatase (n-C16:1) | Water + Phosphatidylglycerophosphate (dihexadec-9-enoyl, n-C16:1) -> Phosphatidylglycerol (dihexadec-9-enoyl, n-C16:1) + hydrogenphosphate | cytosol | 3.1.3.27 | (WP_000154044.1 or BC90_RS22800) or (WP_001256538.1 or BC90_RS17230) | -
Phosphatidylserine syntase (n-C16:1) | CDP-1,2-dihexadec-9-enoylglycerol + L-serine -> CMP + proton + phosphatidylserine (dihexadec-9-enoyl, n-C16:1) | cytosol | 2.7.8.8 | BC90_RS09935 | -
Phosphatidylserine decarboxylase (n-C16:1) | proton + phosphatidylserine (dihexadec-9-enoyl, n-C16:1) -> Carbon dioxide + phosphatidylethanolamine (dihexadec-9enoyl, n-C16:1) | cytosol | 4.1.1.65 | BC90_RS01390 | -
Lysophospholipase L1 (2-acylglycerophosphotidate, n-C16:1) | 1-hexadec-9-enoyl-sn-glycerol 3-phosphate + Water -> Glycerol 3-phosphate + proton + Hexadecenoate (n-C16:1) | cytosol | 3.1.1.5 | BC90_RS04930 or WP_000487654.1 | -
glycerol-3-phosphate acyltransferase (C18:0) | Glycerol 3-phosphate + Octadecanoyl-ACP (n-C18:0ACP) -> 1-octadecanoyl-sn-glycerol 3-phosphate + acyl carrier protein | cytosol | 2.3.1.15 | (WP_001272796.1 or BC90_RS02655) or (BC90_RS18535 and BC90_RS07665) | -
stearoyl-1-acylglycerol-3-phosphate O-acyltransferase | 1-octadecanoyl-sn-glycerol 3-phosphate + Stearoyl-CoA (n-C18:0CoA) -> Coenzyme A + 1,2-dioctadecanoyl-sn-glycerol 3-phosphate | cytosol | 2.3.1.51 | BC90_RS07850 or WP_000965712.1 | -
CDP-diacylglycerol synthetase (n-C18:0) | CTP + proton + 1,2-dioctadecanoyl-sn-glycerol 3-phosphate -> CDP-1,2-dioctadecanoylglycerol + Diphosphate | cytosol | 2.7.7.41 | BC90_RS16740 or BC90_RS24060 or WP_000922446.1 | -
CDP-Diacylglycerol pyrophostatase (n-C18:0) | CDP-1,2-dioctadecanoylglycerol + Water -> CMP + 2 proton + 1,2-dioctadecanoyl-sn-glycerol 3-phosphate | cytosol | 3.6.1.26 | BC90_RS03325 or WP_000708998.1 | -
Phosphatidylglycerol synthase (n-C18:0) | CDP-1,2-dioctadecanoylglycerol + Glycerol 3-phosphate -> CMP + proton + Phosphatidylglycerophosphate (dioctadecanoyl, n-C18:0) | cytosol | 2.7.8.5 | BC90_RS16745 or WP_001160187.1 or BC90_RS13950 | -
phosphatidylglycerol phosphate phosphatase (n-C18:0) | Water + Phosphatidylglycerophosphate (dioctadecanoyl, n-C18:0) -> Phosphatidylglycerol (dioctadecanoyl, n-C18:0) + hydrogenphosphate | cytosol | 3.1.3.27 | (WP_000154044.1 or BC90_RS22800) or (WP_001256538.1 or BC90_RS17230) | -
Phosphatidylserine syntase (n-C18:0) | CDP-1,2-dioctadecanoylglycerol + L-serine -> CMP + proton + phosphatidylserine (dioctadecanoyl, n-C18:0) | cytosol | 2.7.8.8 | BC90_RS09935 | -
Phosphatidylserine decarboxylase (n-C18:0) | proton + phosphatidylserine (dioctadecanoyl, n-C18:0) -> Carbon dioxide + phosphatidylethanolamine (dioctadecanoyl, n-C18:0) | cytosol | 4.1.1.65 | BC90_RS01390 | -
1-octadecanoyl-sn-glycerol 3-phosphate O-acyltransferase (n-C18:0) | 1-octadecanoyl-sn-glycerol 3-phosphate + Octadecanoyl-ACP (n-C18:0ACP) -> acyl carrier protein + 1,2-dioctadecanoyl-sn-glycerol 3-phosphate | cytosol | 2.3.1.51 | BC90_RS07850 or WP_000965712.1 | -
Lysophospholipase L1 (2-acylglycerophosphotidate, n-C18:0) | 1-octadecanoyl-sn-glycerol 3-phosphate + Water -> Glycerol 3-phosphate + proton + octadecanoate (n-C18:0) | cytosol | 3.1.1.5 | BC90_RS04930 or WP_000487654.1 | -
glycerol-3-phosphate acyltransferase (C18:1) | Glycerol 3-phosphate + cis-octadec-11-enoyl-[acyl-carrier protein] (n-C18:1) -> 1-octadec-11-enoyl-sn-glycerol 3-phosphate + acyl carrier protein | cytosol | 2.3.1.15 | (WP_001272796.1 or BC90_RS02655) or (BC90_RS18535 and BC90_RS07665) | -
1-octadec-7-enoyl-sn-glycerol 3-phosphate O-acyltransferase (n-C18:1) | 1-octadec-11-enoyl-sn-glycerol 3-phosphate + cis-octadec-11-enoyl-[acyl-carrier protein] (n-C18:1) -> acyl carrier protein + 1,2-dioctadec-11-enoyl-sn-glycerol 3-phosphate | cytosol | 2.3.1.51 | BC90_RS07850 or WP_000965712.1 | -
CDP-diacylglycerol synthetase (n-C18:1) | CTP + proton + 1,2-dioctadec-11-enoyl-sn-glycerol 3-phosphate -> CDP-1,2-dioctadec-11-enoylglycerol + Diphosphate | cytosol | 2.7.7.41 | BC90_RS24060 or BC90_RS16740 or WP_000922446.1 | -
CDP-Diacylglycerol pyrophostatase (n-C18:1) | CDP-1,2-dioctadec-11-enoylglycerol + Water -> CMP + 2 proton + 1,2-dioctadec-11-enoyl-sn-glycerol 3-phosphate | cytosol | 3.6.1.26 | BC90_RS03325 or WP_000708998.1 | -
Phosphatidylglycerol synthase (n-C18:1) | CDP-1,2-dioctadec-11-enoylglycerol + Glycerol 3-phosphate -> CMP + proton + Phosphatidylglycerophosphate (dioctadec-11-enoyl, n-C18:1) | cytosol | 2.7.8.5 | WP_001160187.1 or BC90_RS16745 or BC90_RS13950 | -
phosphatidylglycerol phosphate phosphatase (n-C18:1) | Water + Phosphatidylglycerophosphate (dioctadec-11-enoyl, n-C18:1) -> Phosphatidylglycerol (dioctadec-11-enoyl, n-C18:1) + hydrogenphosphate | cytosol | 3.1.3.27 | (BC90_RS22800 or WP_000154044.1) or (WP_001256538.1 or BC90_RS17230) | -
Phosphatidylserine syntase (n-C18:1) | CDP-1,2-dioctadec-11-enoylglycerol + L-serine -> CMP + proton + phosphatidylserine (dioctadec-11-enoyl, n-C18:1) | cytosol | 2.7.8.8 | BC90_RS09935 | -
Phosphatidylserine decarboxylase (n-C18:1) | proton + phosphatidylserine (dioctadec-11-enoyl, n-C18:1) -> Carbon dioxide + phosphatidylethanolamine (dioctadec-11-enoyl, n-C18:1) | cytosol | 4.1.1.65 | BC90_RS01390 | -
Lysophospholipase L1 (2-acylglycerophosphotidate, n-C18:1) | 1-octadec-11-enoyl-sn-glycerol 3-phosphate + Water -> Glycerol 3-phosphate + proton + octadecenoate (n-C18:1) | cytosol | 3.1.1.5 | WP_000487654.1 or BC90_RS04930 | -
anteisopentadecanoyl-glycerol-3-phosphate O-acyltransferase | fa4coa,Anteiso-C15:0 CoA Anteisopentadecanoyl-CoA + Glycerol 3-phosphate + proton -> 1-anteisopentadecanoyl-sn-glycerol 3-phosphate (12-methyl-tetradecanoyl, anteiso-C15) + Coenzyme A | cytosol | 2.3.1.15 | (BC90_RS02655 or WP_001272796.1) or (BC90_RS18535 and BC90_RS07665) | -
anteisopentadecanoyl-1-acylglycerol-3-phosphate O-acyltransferase | 1-anteisopentadecanoyl-sn-glycerol 3-phosphate (12-methyl-tetradecanoyl, anteiso-C15) + fa4coa,Anteiso-C15:0 CoA Anteisopentadecanoyl-CoA -> Coenzyme A + proton + 1,2-dianteisopentadecanoyl-sn-glycerol 3-phosphate (12-methyl-tetradecanoyl, anteiso-C15) | cytosol | 2.3.1.51 | WP_000965712.1 or BC90_RS07850 | -
anteisopentadecanoyl-phosphatidate cytidylyltransferase | CTP + proton + 1,2-dianteisopentadecanoyl-sn-glycerol 3-phosphate (12-methyl-tetradecanoyl, anteiso-C15) -> CDP-1,2-dianteisopentadecanoylglycerol (12-methyl-tetradecanoyl, anteiso-C15) + Diphosphate | cytosol | 2.7.7.41 | WP_000922446.1 or BC90_RS16740 or BC90_RS24060 | -
anteisopentadecanoyl-CDPdiacylglycerolsn-glycerol-3-phosphate 3-phosphatidyltransferase | CDP-1,2-dianteisopentadecanoylglycerol (12-methyl-tetradecanoyl, anteiso-C15) + Glycerol 3-phosphate -> CMP + proton + Phosphatidylglycerophosphate (12-methyl-tetradecanoyl, anteiso-C15) | cytosol | 2.7.8.5 | BC90_RS13950 or BC90_RS16745 or WP_001160187.1 | -
anteisopentadecanoyl-Phosphatidylglycerophosphate phosphohydrolase | Water + Phosphatidylglycerophosphate (12-methyl-tetradecanoyl, anteiso-C15) -> Phosphatidylglycerol (12-methyl-tetradecanoyl, anteiso-C15) + hydrogenphosphate | cytosol | 3.1.3.27 | (WP_000154044.1 or BC90_RS22800) or (BC90_RS17230 or WP_001256538.1) | -
anteisopentadecanoyl-CDPdiacylglycerol-serine O-phosphatidyltransferase | CDP-1,2-dianteisopentadecanoylglycerol (12-methyl-tetradecanoyl, anteiso-C15) + L-serine -> CMP + proton + Phosphatidylserine (12-methyl-tetradecanoyl, anteiso-C15) | cytosol | 2.7.8.8 | BC90_RS09935 | -
anteisopentadecanoyl-phosphatidylserine decarboxylase | proton + Phosphatidylserine (12-methyl-tetradecanoyl, anteiso-C15) -> Carbon dioxide + Phosphatidylethanolamine (12-methyl-tetradecanoyl, anteiso-C15) | cytosol | 4.1.1.65 | BC90_RS01390 | -
anteisoheptadecanoyl-glycerol-3-phosphate O-acyltransferase | fa12coa,Anteiso-C17:0 CoA Anteisoheptadecanoyl-CoA + Glycerol 3-phosphate -> 1-anteisoheptadecanoyl-sn-glycerol 3-phosphate (14-methyl-hexadecanoyl, anteiso-C17) + Coenzyme A | cytosol | 2.3.1.15 | (WP_001272796.1 or BC90_RS02655) or (BC90_RS07665 and BC90_RS18535) | -
anteisoheptadecanoyl-1-acylglycerol-3-phosphate O-acyltransferase | 1-anteisoheptadecanoyl-sn-glycerol 3-phosphate (14-methyl-hexadecanoyl, anteiso-C17) + fa12coa,Anteiso-C17:0 CoA Anteisoheptadecanoyl-CoA -> Coenzyme A + 1,2-dianteisoheptadecanoyl-sn-glycerol 3-phosphate (14-methyl-hexadecanoyl, anteiso-C17) | cytosol | 2.3.1.51 | WP_000965712.1 or BC90_RS07850 | -
anteisoheptadecanoyl-phosphatidate cytidylyltransferase | CTP + proton + 1,2-dianteisoheptadecanoyl-sn-glycerol 3-phosphate (14-methyl-hexadecanoyl, anteiso-C17) -> CDP-1,2-dianteisoheptadecanoylglycerol (14-methyl-hexadecanoyl, anteiso-C17) + Diphosphate | cytosol | 2.7.7.41 | BC90_RS24060 or BC90_RS16740 or WP_000922446.1 | -
anteisoheptadecanoyl-CDPdiacylglycerolsn-glycerol-3-phosphate 3-phosphatidyltransferase | CDP-1,2-dianteisoheptadecanoylglycerol (14-methyl-hexadecanoyl, anteiso-C17) + Glycerol 3-phosphate -> CMP + proton + Phosphatidylglycerophosphate (14-methyl-hexadecanoyl, anteiso-C17) | cytosol | 2.7.8.5 | WP_001160187.1 or BC90_RS16745 or BC90_RS13950 | -
anteisoheptadecanoyl-Phosphatidylglycerophosphate phosphohydrolase | Water + Phosphatidylglycerophosphate (14-methyl-hexadecanoyl, anteiso-C17) -> Phosphatidylglycerol (14-methyl-hexadecanoyl, anteiso-C17) + hydrogenphosphate | cytosol | 3.1.3.27 | (WP_000154044.1 or BC90_RS22800) or (BC90_RS17230 or WP_001256538.1) | -
anteisoheptadecanoyl-CDPdiacylglycerol-serine O-phosphatidyltransferase | CDP-1,2-dianteisoheptadecanoylglycerol (14-methyl-hexadecanoyl, anteiso-C17) + L-serine -> CMP + proton + Phosphatidylserine (14-methyl-hexadecanoyl, anteiso-C17) | cytosol | 2.7.8.8 | BC90_RS09935 | -
anteisoheptadecanoyl-phosphatidylserine decarboxylase | proton + Phosphatidylserine (14-methyl-hexadecanoyl, anteiso-C17) -> Carbon dioxide + Phosphatidylethanolamine (14-methyl-hexadecanoyl, anteiso-C17) | cytosol | 4.1.1.65 | BC90_RS01390 | -

Subsystem: Glycerophospholipid metabolism